AGORA2 Escherichia coli KTE18: Lysine metabolism
Organism: Escherichia coli KTE18
21 reactions and 26 genes.

reaction | equation | compartment | EC | gene rule | PMID
ACCOALYS2: Lysine biosynthesis AAA pathway 2/AcetylCoA to Lysine | N2-Acetyl-L-aminoadipyl-delta-phosphate + NADPH → N2-Acetyl-L-aminoadipate semialdehyde + NADP+ + phosphate | cytosol | - | WP_001289165.1 or WP_000799949.1 or WE3_RS03445 | -
CELYSOR: N2-(D-1-carboxylethyl)-L-lysine:NADP+ oxidoreductase (L-lysine-forming) | H2O + Lysopine + NADP+ ⇌ H+ + L-lysine + NADPH + Pyruvate | cytosol | - | WP_001524147.1 or WE3_RS18280 | -
LYSAM: Lysine 2,3-aminomutase (EC 5.4.3.2) | L-lysine ⇌ (3S)-3,6-Diaminohexanoate | cytosol | 5.4.3.2 | WE3_RS21885 | -
LYSDC: lysine decarboxylase | H+ + L-lysine → 1,5-Diaminopentane + CO2 | cytosol | 4.1.1.18 | (WP_001523719.1 or WP_001295380.1) or WE3_RS21960 or WE3_RS19685 | -
DAPAT: Cadaverine aminotranferase | 1,5-Diaminopentane + 2-Oxoglutarate → L-glutamate + H2O + H+ + Piperideine | cytosol | - | - | -
APTNAT: 5-aminopentanoate:2-oxoglutarate aminotransferase | 5-Aminopentanoate + 2-Oxoglutarate ⇌ L-glutamate + 5-Oxopentanoate | cytosol | 2.6.1.48 | - | -
SDPTA: succinyldiaminopimelate transaminase | 2-Oxoglutarate + N-Succinyl-LL-2,6-diaminoheptanedioate ⇌ L-glutamate + N-Succinyl-2-L-amino-6-oxoheptanedioate | cytosol | 2.6.1.17 | 1169337.3.3982_8.peg | -
OXPTNDH: glutarate-semialdehyde:NAD+ oxidoreductase | H2O + NAD+ + 5-Oxopentanoate ⇌ Glutarate + 2 H+ + NADH | cytosol | 1.2.1.20 | - | -
GLCOAS: glutaryl-CoA synthetase | ATP + CoA + Glutarate → ADP + glutaryl-CoA(5-) + phosphate | cytosol | 6.2.1.6 | - | -
PPRDNDH: Piperideine dehydrogenase | 2 H2O + NAD+ + Piperideine → 5-Aminopentanoate + H+ + NADH | cytosol | 1.5.1 | - | -
LYSR: Lysine racemase | L-lysine ⇌ D-lysine | cytosol | - | WE3_RS01115 or WE3_RS08970 | -
DAHAM: D-2,6-Diaminohexanoic acid 5,6-aminomutase | D-lysine ⇌ 2,5-Diaminohexanoate | cytosol | - | WP_000045295.1 | -
4HTHDS: 4-hydroxy-tetrahydrodipicolinate synthase | L-Aspartate 4-semialdehyde + Pyruvate ⇌ 4-hydroxy-tetrahydrodipicolinate + H2O + H+ | cytosol | - | 1169337.3.1216.peg or 1169337.3.3079.peg or 1169337.3.512.peg | -
4HTHDR: 4-hydroxy-tetrahydrodipicolinate reductase | 4-hydroxy-tetrahydrodipicolinate + H+ + NADH ⇌ H2O + NAD+ + 2,3,4,5-Tetrahydrodipicolinate | cytosol | - | 1169337.3.474.peg | -
THDPS: tetrahydrodipicolinate succinylase | H2O + Succinyl-CoA + 2,3,4,5-Tetrahydrodipicolinate → CoA + N-Succinyl-2-L-amino-6-oxoheptanedioate | cytosol | 2.3.1.117 | 1169337.3.627.peg | -
DAPDA: N-acetyl-L,L-diaminopimelate deacetylase | H2O + N6-Acetyl-LL-2,6-diaminoheptanedioate ⇌ LL-2,6-Diaminoheptanedioate + Acetate | cytosol | 3.5.1.47 | 1169337.3.4482_17.peg | -
DAPE: diaminopimelate epimerase | LL-2,6-Diaminoheptanedioate ⇌ meso-2,6-Diaminoheptanedioate | cytosol | 5.1.1.7 | WP_001160648.1 or WE3_RS01380 | -
DAPDC: diaminopimelate decarboxylase | meso-2,6-Diaminoheptanedioate + H+ → CO2 + L-lysine | cytosol | 4.1.1.20 | 1169337.3.2726_21.peg or 1169337.3.4494_22.peg | -
HMR_6975: HMR 6975 | S-Adenosyl-L-methionine + Peptidyl-L-lysine → Protein N6-Methyl-L-Lysine + S-Adenosyl-L-homocysteine | cytosol | 2.1.1.43 | WE3_RS09500 | -
HMR_6976: S-Adenosyl-L-Methionine:Cytochrome-C-L-Lysine N6-Methyltransferase | Protein N6-Methyl-L-Lysine + S-Adenosyl-L-methionine → Protein N6,N6-dimethyl-L-lysine + S-Adenosyl-L-homocysteine | cytosol | 2.1.1.43 | WE3_RS09500 | -
SDPDS: succinyl-diaminopimelate desuccinylase | H2O + N-Succinyl-LL-2,6-diaminoheptanedioate → LL-2,6-Diaminoheptanedioate + Succinate | cytosol | 3.5.1.18 | 1169337.3.3072.peg | -